starch degradation III in an organism or community that the file does not name
Subsystem of filtered-Reactions.tbl (DriesClose/Validation-PaRMMoSaHN), a genome-scale metabolic model of an organism or community that the file does not name. It holds 4 reactions and 3 genes.

1. 1,4-alpha-D-Glucan:orthophosphate alpha-D-glucosyltransferase, EC 2.4.1.1
   Phosphate + Starch => Glucose-1-phosphate + Amylose  (cytosol)
   Genes: EABAIN_03840

2. glycogen phosphorylase, EC 2.4.1.1
   Phosphate + branching glycogen <=> Glucose-1-phosphate + glycogen(n-1)branch  (cytosol)
   Genes: EABAIN_03840

3. Cyclomaltodextrin dextrin-hydrolase (decyclizing), EC 3.2.1.54, 3.2.1.12, 3.2.1.13
   H2O + Cyclomaltodextrin <=> Maltodextrin  (cytosol)
   Genes: EABAIN_03845 or EABAIN_09070

4. R06185, EC 2.4.1.1
   Phosphate + Dextrin => Glucose-1-phosphate + Amylose  (cytosol)
   Genes: EABAIN_03840